Published model iND750: Glycoprotein Metabolism
Organism: Saccharomyces cerevisiae S288C
7 reactions and 16 genes.
The model file names no subsystems; reactions are grouped by the subsystem or pathway that their identifiers have in BiGG, VMH, KEGG or MetaCyc, so a group may be only a fragment of its pathway.

1. Dolichol kinase, EC 2.7.1.108
   CTP + Dolichol -> CDP + Dolichol phosphate + H+  (cytosol)
   Genes: SEC59

2. Dolichyl-phosphate D-mannosyltransferase
   Dolichol phosphate [cytosol] + GDP-D-mannose [cytosol] -> Dolichyl phosphate D-mannose [endoplasmicReticulum] + GDP [cytosol]
   Genes: DPM1

3. Dolichyl-phosphate-mannose--protein mannosyltransferase, endoplasmic reticular
   Dolichyl phosphate D-mannose -> Dolichol phosphate + H+ + Mannan  (endoplasmicReticulum)
   Genes: PMT5 or (PMT2 and PMT1) or PMT4 or PMT3 or PMT6

4. Glycolipid 1,3-alpha-D-mannosyltransferase, Golgi apparatus, EC 2.4.1.132
   GDP-D-mannose + beta-D-Mannosyldiacetylchitobiosyldiphosphodolichol -> GDP + H+ + alpha-D-mannosyl-beta-D-mannosyl-diacylchitobiosyldiphosphodolichol  (GolgiApparatus)

5. Glycolipid 1,6-alpha-D-mannosyltransferase, Golgi apparatus
   GDP-D-mannose + alpha-D-mannosyl-beta-D-mannosyl-diacylchitobiosyldiphosphodolichol -> GDP + H+ + (alpha-D-mannosyl)2-beta-D-mannosyl-diacetylchitobiosyldiphosphodolichol  (GolgiApparatus)

6. Glycolipid 1,2-alpha-D-mannosyltransferase, Golgi apparatus, EC 2.4.1.131
   GDP-D-mannose + (alpha-D-mannosyl)2-beta-D-mannosyl-diacetylchitobiosyldiphosphodolichol -> GDP + H+ + (alpha-D-mannosyl)3-beta-D-mannosyl-diacetylchitodiphosphodolichol  (GolgiApparatus)
   Genes: KTR5 or KTR2 or KTR6 or KTR1 or YUR1 or KRE2 or KTR3 or KTR4

7. Glycolipid 1,2-alpha-D-mannosyltransferase, Golgi apparatus, EC 2.4.1.131
   GDP-D-mannose + (alpha-D-mannosyl)3-beta-D-mannosyl-diacetylchitodiphosphodolichol -> GDP + H+ + (alpha-D-Mannosyl)4-beta-D-mannosyl-diacetylchitobiosyldiphosphodolichol  (GolgiApparatus)
   Genes: KTR5 or KTR2 or KTR6 or KTR1 or YUR1 or KRE2 or KTR3 or KTR4